Transport [erm, gm] in an organism or community that the file does not name
Subsystem of tarmodelspombe (hongzhonglu/AlphaGEM), a genome-scale metabolic model of an organism or community that the file does not name. It holds 41 reactions and 3 genes.

1. diglyceride (1-16:0, 2-16:1) transport, ER membrane-Golgi membrane (r_3789)
   diglyceride (1-16:0, 2-16:1) [erm] <-> diglyceride (1-16:0, 2-16:1) [gm]

2. diglyceride (1-16:1, 2-16:1) transport, ER membrane-Golgi membrane (r_3790)
   diglyceride (1-16:1, 2-16:1) [erm] <-> diglyceride (1-16:1, 2-16:1) [gm]

3. diglyceride (1-18:0, 2-16:1) transport, ER membrane-Golgi membrane (r_3791)
   diglyceride (1-18:0, 2-16:1) [erm] <-> diglyceride (1-18:0, 2-16:1) [gm]

4. diglyceride (1-18:1, 2-16:1) transport, ER membrane-Golgi membrane (r_3792)
   diglyceride (1-18:1, 2-16:1) [erm] <-> diglyceride (1-18:1, 2-16:1) [gm]

5. diglyceride (1-16:0, 2-18:1) transport, ER membrane-Golgi membrane (r_3793)
   diglyceride (1-16:0, 2-18:1) [erm] <-> diglyceride (1-16:0, 2-18:1) [gm]

6. diglyceride (1-16:1, 2-18:1) transport, ER membrane-Golgi membrane (r_3794)
   diglyceride (1-16:1, 2-18:1) [erm] <-> diglyceride (1-16:1, 2-18:1) [gm]

7. diglyceride (1-18:0, 2-18:1) transport, ER membrane-Golgi membrane (r_3795)
   diglyceride (1-18:0, 2-18:1) [erm] <-> diglyceride (1-18:0, 2-18:1) [gm]

8. diglyceride (1-18:1, 2-18:1) transport, ER membrane-Golgi membrane (r_3796)
   diglyceride (1-18:1, 2-18:1) [erm] <-> diglyceride (1-18:1, 2-18:1) [gm]

9. phosphatidate (1-16:0, 2-16:1) transport, ER membrane-Golgi membrane (r_3797)
   phosphatidate (1-16:0, 2-16:1) [erm] <-> phosphatidate (1-16:0, 2-16:1) [gm]

10. phosphatidate (1-16:1, 2-16:1) transport, ER membrane-Golgi membrane (r_3798)
   phosphatidate (1-16:1, 2-16:1) [erm] <-> phosphatidate (1-16:1, 2-16:1) [gm]

11. phosphatidate (1-18:0, 2-16:1) transport, ER membrane-Golgi membrane (r_3799)
   phosphatidate (1-18:0, 2-16:1) [erm] <-> phosphatidate (1-18:0, 2-16:1) [gm]

12. phosphatidate (1-18:1, 2-16:1) transport, ER membrane-Golgi membrane (r_3800)
   phosphatidate (1-18:1, 2-16:1) [erm] <-> phosphatidate (1-18:1, 2-16:1) [gm]

13. phosphatidate (1-16:0, 2-18:1) transport, ER membrane-Golgi membrane (r_3801)
   phosphatidate (1-16:0, 2-18:1) [erm] <-> phosphatidate (1-16:0, 2-18:1) [gm]

14. phosphatidate (1-16:1, 2-18:1) transport, ER membrane-Golgi membrane (r_3802)
   phosphatidate (1-16:1, 2-18:1) [erm] <-> phosphatidate (1-16:1, 2-18:1) [gm]

15. phosphatidate (1-18:0, 2-18:1) transport, ER membrane-Golgi membrane (r_3803)
   phosphatidate (1-18:0, 2-18:1) [erm] <-> phosphatidate (1-18:0, 2-18:1) [gm]

16. phosphatidate (1-18:1, 2-18:1) transport, ER membrane-Golgi membrane (r_3804)
   phosphatidate (1-18:1, 2-18:1) [erm] <-> phosphatidate (1-18:1, 2-18:1) [gm]

17. 1-phosphatidyl-1D-myo-inositol (1-16:0, 2-16:1) transport, ER membrane-Golgi membrane (r_3805)
   1-phosphatidyl-1D-myo-inositol (1-16:0, 2-16:1) [erm] <-> 1-phosphatidyl-1D-myo-inositol (1-16:0, 2-16:1) [gm]

18. 1-phosphatidyl-1D-myo-inositol (1-16:1, 2-16:1) transport, ER membrane-Golgi membrane (r_3806)
   1-phosphatidyl-1D-myo-inositol (1-16:1, 2-16:1) [erm] <-> 1-phosphatidyl-1D-myo-inositol (1-16:1, 2-16:1) [gm]

19. 1-phosphatidyl-1D-myo-inositol (1-18:0, 2-16:1) transport, ER membrane-Golgi membrane (r_3807)
   1-phosphatidyl-1D-myo-inositol (1-18:0, 2-16:1) [erm] <-> 1-phosphatidyl-1D-myo-inositol (1-18:0, 2-16:1) [gm]

20. 1-phosphatidyl-1D-myo-inositol (1-18:1, 2-16:1) transport, ER membrane-Golgi membrane (r_3808)
   1-phosphatidyl-1D-myo-inositol (1-18:1, 2-16:1) [erm] <-> 1-phosphatidyl-1D-myo-inositol (1-18:1, 2-16:1) [gm]

21. 1-phosphatidyl-1D-myo-inositol (1-16:0, 2-18:1) transport, ER membrane-Golgi membrane (r_3809)
   1-phosphatidyl-1D-myo-inositol (1-16:0, 2-18:1) [erm] <-> 1-phosphatidyl-1D-myo-inositol (1-16:0, 2-18:1) [gm]

22. 1-phosphatidyl-1D-myo-inositol (1-16:1, 2-18:1) transport, ER membrane-Golgi membrane (r_3810)
   1-phosphatidyl-1D-myo-inositol (1-16:1, 2-18:1) [erm] <-> 1-phosphatidyl-1D-myo-inositol (1-16:1, 2-18:1) [gm]

23. 1-phosphatidyl-1D-myo-inositol (1-18:0, 2-18:1) transport, ER membrane-Golgi membrane (r_3811)
   1-phosphatidyl-1D-myo-inositol (1-18:0, 2-18:1) [erm] <-> 1-phosphatidyl-1D-myo-inositol (1-18:0, 2-18:1) [gm]

24. 1-phosphatidyl-1D-myo-inositol (1-18:1, 2-18:1) transport, ER membrane-Golgi membrane (r_3812)
   1-phosphatidyl-1D-myo-inositol (1-18:1, 2-18:1) [erm] <-> 1-phosphatidyl-1D-myo-inositol (1-18:1, 2-18:1) [gm]

25. phosphatidyl-L-serine (1-16:0, 2-16:1) transport, ER membrane-Golgi membrane (r_3813)
   phosphatidyl-L-serine (1-16:0, 2-16:1) [erm] <-> phosphatidyl-L-serine (1-16:0, 2-16:1) [gm]
   Genes: Q10309 or Q9UT43

26. phosphatidyl-L-serine (1-16:1, 2-16:1) transport, ER membrane-Golgi membrane (r_3814)
   phosphatidyl-L-serine (1-16:1, 2-16:1) [erm] <-> phosphatidyl-L-serine (1-16:1, 2-16:1) [gm]
   Genes: Q10309 or Q9UT43

27. phosphatidyl-L-serine (1-18:0, 2-16:1) transport, ER membrane-Golgi membrane (r_3815)
   phosphatidyl-L-serine (1-18:0, 2-16:1) [erm] <-> phosphatidyl-L-serine (1-18:0, 2-16:1) [gm]
   Genes: Q10309 or Q9UT43

28. phosphatidyl-L-serine (1-18:1, 2-16:1) transport, ER membrane-Golgi membrane (r_3816)
   phosphatidyl-L-serine (1-18:1, 2-16:1) [erm] <-> phosphatidyl-L-serine (1-18:1, 2-16:1) [gm]
   Genes: Q10309 or Q9UT43

29. phosphatidyl-L-serine (1-16:0, 2-18:1) transport, ER membrane-Golgi membrane (r_3817)
   phosphatidyl-L-serine (1-16:0, 2-18:1) [erm] <-> phosphatidyl-L-serine (1-16:0, 2-18:1) [gm]
   Genes: Q10309 or Q9UT43

30. phosphatidyl-L-serine (1-16:1, 2-18:1) transport, ER membrane-Golgi membrane (r_3818)
   phosphatidyl-L-serine (1-16:1, 2-18:1) [erm] <-> phosphatidyl-L-serine (1-16:1, 2-18:1) [gm]
   Genes: Q10309 or Q9UT43

31. phosphatidyl-L-serine (1-18:0, 2-18:1) transport, ER membrane-Golgi membrane (r_3819)
   phosphatidyl-L-serine (1-18:0, 2-18:1) [erm] <-> phosphatidyl-L-serine (1-18:0, 2-18:1) [gm]
   Genes: Q10309 or Q9UT43

32. phosphatidyl-L-serine (1-18:1, 2-18:1) transport, ER membrane-Golgi membrane (r_3820)
   phosphatidyl-L-serine (1-18:1, 2-18:1) [erm] <-> phosphatidyl-L-serine (1-18:1, 2-18:1) [gm]
   Genes: Q10309 or Q9UT43

33. phosphatidylethanolamine (1-16:0, 2-16:1) transport, Golgi membrane-ER membrane (r_3821)
   phosphatidylethanolamine (1-16:0, 2-16:1) [gm] <-> phosphatidylethanolamine (1-16:0, 2-16:1) [erm]
   Genes: O94296

34. phosphatidylethanolamine (1-16:1, 2-16:1) transport, Golgi membrane-ER membrane (r_3822)
   phosphatidylethanolamine (1-16:1, 2-16:1) [gm] <-> phosphatidylethanolamine (1-16:1, 2-16:1) [erm]
   Genes: O94296

35. phosphatidylethanolamine (1-18:0, 2-16:1) transport, Golgi membrane-ER membrane (r_3823)
   phosphatidylethanolamine (1-18:0, 2-16:1) [gm] <-> phosphatidylethanolamine (1-18:0, 2-16:1) [erm]
   Genes: O94296

36. phosphatidylethanolamine (1-18:1, 2-16:1) transport, Golgi membrane-ER membrane (r_3824)
   phosphatidylethanolamine (1-18:1, 2-16:1) [gm] <-> phosphatidylethanolamine (1-18:1, 2-16:1) [erm]
   Genes: O94296

37. phosphatidylethanolamine (1-16:0, 2-18:1) transport, Golgi membrane-ER membrane (r_3825)
   phosphatidylethanolamine (1-16:0, 2-18:1) [gm] <-> phosphatidylethanolamine (1-16:0, 2-18:1) [erm]
   Genes: O94296

38. phosphatidylethanolamine (1-16:1, 2-18:1) transport, Golgi membrane-ER membrane (r_3826)
   phosphatidylethanolamine (1-16:1, 2-18:1) [gm] <-> phosphatidylethanolamine (1-16:1, 2-18:1) [erm]
   Genes: O94296

39. phosphatidylethanolamine (1-18:0, 2-18:1) transport, Golgi membrane-ER membrane (r_3827)
   phosphatidylethanolamine (1-18:0, 2-18:1) [gm] <-> phosphatidylethanolamine (1-18:0, 2-18:1) [erm]
   Genes: O94296

40. phosphatidylethanolamine (1-18:1, 2-18:1) transport, Golgi membrane-ER membrane (r_3828)
   phosphatidylethanolamine (1-18:1, 2-18:1) [gm] <-> phosphatidylethanolamine (1-18:1, 2-18:1) [erm]
   Genes: O94296

41. Probable phospholipid-transporting ATPase DNF3 (EC 3.6.3.1) (Aminophospholipid translocase) (APT) (Phospholipid translocase) (PLT) (r_4308)
   H2O [erm] + ATP [erm] + phospholipid [erm] -> H+ [erm] + phosphate [erm] + phospholipid [gm] + ADP [erm]
   Genes: Q9UT43
   Note: added after new annotation (PR #142)